# beta-Alanine metabolism - Flavobacterium sp. YJ01
KEGG pathway fly00410
Organism: Flavobacterium sp. YJ01 (Prokaryotes > Bacteria > Bacteroidota > Flavobacterium)
The steps and any description are KEGG's general ones. This genome's genes are matched to them by orthology.
Only part of this genome's gene assignments is listed here.
Class: Metabolism > Metabolism of other amino acids

Reactions
* beta-Alanine => Pantothenate. ATP + (R)-Pantoate + beta-Alanine <=> AMP + Diphosphate + Pantothenate (R02473, EC 6.3.2.1). Catalysed by pantoate--beta-alanine ligase: panC (P0R33_13585).
